One subsystem of Geobacillus_kaustophilus_HTA426_SEED_model (yw595/SEED), a genome-scale metabolic model of Geobacillus kaustophilus HTA426: 16 reactions and 18 genes.

1. (S)-malate:NAD+ oxidoreductase, EC 1.1.1.299, 1.1.1.37
   NAD + L-Malate ⇌ NADH + Oxaloacetate + H+  (cytosol)
   Genes: peg.2889

2. Citrate oxaloacetate-lyase ((pro-3S)-CH2COO- -> acetyl-CoA), EC 2.3.3.3
   H2O + Acetyl-CoA + Oxaloacetate → CoA + H+ + Citrate  (cytosol)
   Genes: peg.2891

3. citrate hydro-lyase, EC 4.2.1.3
   Citrate ⇌ Isocitrate  (cytosol)
   Genes: peg.196

4. Isocitrate:NADP+ oxidoreductase (decarboxylating), EC 1.1.1.42
   NADP + Isocitrate ⇌ NADPH + H+ + Oxalosuccinate  (cytosol)
   Genes: peg.2890

5. Oxalosuccinate:NADP+ oxidoreductase (decarboxylating), EC 1.1.1.42
   H+ + Oxalosuccinate → CO2 + 2-Oxoglutarate  (cytosol)
   Genes: peg.2890

6. 2-oxoglutarate synthase (rev), EC 1.2.7.3
   CO2 + H+ + Succinyl-CoA + Reducedferredoxin ⇌ CoA + 2-Oxoglutarate + Oxidizedferredoxin  (cytosol)
   Genes: peg.150 and peg.151

7. 2-Oxoglutarate:Thiamin diphosphate 2-oxidoreductase(decarboxylating, EC 1.2.4.2
   2-Oxoglutarate + TPP + H+ → CO2 + 3-Carboxy-1-hydroxypropyl-ThPP  (cytosol)
   Genes: peg.1939

8. 3-Carboxy-1-hydroxypropyl-ThPP:lipoamde, EC 1.2.4.2
   Lipoamide + 3-Carboxy-1-hydroxypropyl-ThPP ⇌ TPP + S-Succinyldihydrolipoamide  (cytosol)
   Genes: peg.1939

9. succinyl-CoA:enzyme N6-(dihydrolipoyl)lysine S-succinyltransferase, EC 2.3.1.61
   Succinyl-CoA + Dihydrolipoamide ⇌ CoA + S-Succinyldihydrolipoamide  (cytosol)
   Genes: peg.1940

10. isocitrate hydro-lyase, EC 4.2.1.3
   Isocitrate ⇌ H2O + cis-Aconitate  (cytosol)
   Genes: peg.196

11. citrate hydro-lyase, EC 4.2.1.3
   Citrate ⇌ H2O + cis-Aconitate  (cytosol)
   Genes: peg.196

12. (S)-Malate:(acceptor) oxidoreductase, EC 1.1.99.16
   FAD + L-Malate ⇌ Oxaloacetate + FADH2  (cytosol)
   Genes: peg.245

13. (S)-Malate hydro-lyase, EC 4.2.1.2
   L-Malate ⇌ H2O + Fumarate  (cytosol)
   Genes: (peg.1625) or (peg.1953)

14. Succinate:(acceptor) oxidoreductase, EC 1.3.99.1
   FAD + Succinate ⇌ Fumarate + FADH2  (cytosol)
   Genes: peg.2826 and peg.2827 and peg.2828

15. Succinate:CoA ligase (ADP-forming), EC 6.2.1.5
   ATP + CoA + Succinate ⇌ ADP + Phosphate + Succinyl-CoA  (cytosol)
   Genes: peg.2345 and peg.2346

16. Dihydrolipoamide:NAD+ oxidoreductase, EC 1.8.1.4
   NAD + Dihydrolipoamide ⇌ NADH + H+ + Lipoamide  (cytosol)
   Genes: (peg.1253) or (peg.2019)

Genes: peg.2890, peg.196, peg.2889, peg.1625, peg.1953, peg.2891, peg.2345, peg.2346, peg.150, peg.151, peg.1253, peg.2019, peg.2826, peg.2827, peg.2828, peg.245, peg.1940, peg.1939

Subsystem: TCA Cycle